One subsystem of HOT1A3_Union_nogap_model_SEED_model (wosnat/HOT1A3-model), a genome-scale metabolic model of an organism or community that the file does not name: 19 reactions and 13 genes.
The model file names no subsystems; reactions are grouped by the subsystem or pathway that their identifiers have in BiGG, VMH, KEGG or MetaCyc, so a group may be only a fragment of its pathway.

1. 1 1 dichloroethylene epoxide glutathione S chloroepoxyethyltransferase 2 S glutathionylacetyl chloride forming, EC 2.5.1.18
   GSH + 2,2-Dichlorooxirane <-> H+ + Cl- + 2-(S-Glutathionyl)acetyl chloride  (cytosol_0)
   Genes: ACZ81_RS14980 or ACZ81_RS19825 or ACZ81_RS15455 or ACZ81_RS08480 or ACZ81_RS00775

2. chloroacetyl chloride glutathione S chloroacetyltransferase, EC 2.5.1.18
   GSH + Chloroacetyl chloride <-> H+ + Cl- + S-(2-Chloroacetyl)glutathione  (cytosol_0)
   Genes: ACZ81_RS08480 or ACZ81_RS00775 or ACZ81_RS15455 or ACZ81_RS19825 or ACZ81_RS14980

3. 2 S glutathionylacetyl chloride glutathione 2 S glutathionylacetyltransferase, EC 2.5.1.18
   GSH + 2-(S-Glutathionyl)acetyl chloride <-> H+ + Cl- + 2-(S-Glutathionyl)acetyl glutathione  (cytosol_0)
   Genes: ACZ81_RS15455 or ACZ81_RS08480 or ACZ81_RS00775 or ACZ81_RS14980 or ACZ81_RS19825

4. trichloroethene glutathione S 1 2 dichlorovinyltransferase, EC 2.5.1.18
   GSH + TCE <-> H+ + Cl- + DCVG  (cytosol_0)
   Genes: ACZ81_RS00775 or ACZ81_RS08480 or ACZ81_RS15455 or ACZ81_RS19825 or ACZ81_RS14980

5. 1R glutathionyl 2R hydroxy 1 2 dihydronaphthalene glutathione lyase epoxide forming, EC 2.5.1.18
   GSH + (1S,2R)-Naphthalene epoxide <-> (1R)-Glutathionyl-(2R)-hydroxy-1,2-dihydronaphthalene  (cytosol_0)
   Genes: ACZ81_RS14980 or ACZ81_RS19825 or ACZ81_RS15455 or ACZ81_RS00775 or ACZ81_RS08480

6. 1 nitro 7 hydroxy 8 glutathionyl 7 8 dihydronaphthalene glutathione lyase epoxide forming, EC 2.5.1.18
   GSH + 1-Nitronaphthalene-7,8-oxide <-> 1-Nitro-7-hydroxy-8-glutathionyl-7,8-dihydronaphthalene  (cytosol_0)
   Genes: ACZ81_RS19825 or ACZ81_RS14980 or ACZ81_RS08480 or ACZ81_RS00775 or ACZ81_RS15455

7. 1 2 dibromoethane glutathione ethylenetransferase episulfonium forming, EC 2.5.1.18
   GSH + 1,2-Dibromoethane <-> H+ + 2 HBr + Glutathione episulfonium ion  (cytosol_0)
   Genes: ACZ81_RS19825 or ACZ81_RS14980 or ACZ81_RS00775 or ACZ81_RS08480 or ACZ81_RS15455

8. 2 bromoacetaldehyde glutathione S formylmethyltransferase, EC 2.5.1.18
   GSH + 2-Bromoacetaldehyde <-> H+ + HBr + S-(Formylmethyl)glutathione  (cytosol_0)
   Genes: ACZ81_RS19825 or ACZ81_RS14980 or ACZ81_RS00775 or ACZ81_RS08480 or ACZ81_RS15455

9. 1 nitro 7 glutathionyl 8 hydroxy 7 8 dihydronaphthalene glutathione lyase epoxide forming, EC 2.5.1.18
   GSH + 1-Nitronaphthalene-7,8-oxide <-> 1-Nitro-7-glutathionyl-8-hydroxy-7,8-dihydronaphthalene  (cytosol_0)
   Genes: ACZ81_RS19825 or ACZ81_RS14980 or ACZ81_RS08480 or ACZ81_RS00775 or ACZ81_RS15455

10. 1R hydroxy 2R glutathionyl 1 2 dihydronaphthalene glutathione lyase epoxide forming, EC 2.5.1.18
   GSH + (1R,2S)-Naphthalene epoxide <-> (1R)-Hydroxy-(2R)-glutathionyl-1,2-dihydronaphthalene  (cytosol_0)
   Genes: ACZ81_RS15455 or ACZ81_RS08480 or ACZ81_RS00775 or ACZ81_RS14980 or ACZ81_RS19825

11. 1 nitro 5 hydroxy 6 glutathionyl 5 6 dihydronaphthalene glutathione lyase epoxide forming, EC 2.5.1.18
   GSH + 1-Nitronaphthalene-5,6-oxide <-> 1-Nitro-5-hydroxy-6-glutathionyl-5,6-dihydronaphthalene  (cytosol_0)
   Genes: ACZ81_RS15455 or ACZ81_RS08480 or ACZ81_RS00775 or ACZ81_RS14980 or ACZ81_RS19825

12. S 2 2 dichloro 1 hydroxyethyl glutathione 2 2 dichloroacetaldehyde lyase glutathione forming, EC 2.5.1.18
   GSH + 2,2-Dichloroacetaldehyde <-> S-(2,2-Dichloro-1-hydroxy)ethyl glutathione  (cytosol_0)
   Genes: ACZ81_RS08480 or ACZ81_RS00775 or ACZ81_RS15455 or ACZ81_RS19825 or ACZ81_RS14980

13. 1 nitro 5 glutathionyl 6 hydroxy 5 6 dihydronaphthalene glutathione lyase epoxide forming, EC 2.5.1.18
   GSH + 1-Nitronaphthalene-5,6-oxide <-> 1-Nitro-5-glutathionyl-6-hydroxy-5,6-dihydronaphthalene  (cytosol_0)
   Genes: ACZ81_RS15455 or ACZ81_RS08480 or ACZ81_RS00775 or ACZ81_RS14980 or ACZ81_RS19825

14. 3 4 dihydro 3 hydroxy 4 S glutathionyl bromobenzene glutathione lyase epoxide forming, EC 2.5.1.18
   GSH + Bromobenzene-3,4-oxide <-> 3,4-Dihydro-3-hydroxy-4-S-glutathionyl bromobenzene  (cytosol_0)
   Genes: ACZ81_RS08480 or ACZ81_RS00775 or ACZ81_RS15455 or ACZ81_RS19825 or ACZ81_RS14980

15. 1S hydroxy 2S glutathionyl 1 2 dihydronaphthalene glutathione lyase epoxide forming, EC 2.5.1.18
   GSH + (1S,2R)-Naphthalene epoxide <-> (1S)-Hydroxy-(2S)-glutathionyl-1,2-dihydronaphthalene  (cytosol_0)
   Genes: ACZ81_RS14980 or ACZ81_RS19825 or ACZ81_RS15455 or ACZ81_RS00775 or ACZ81_RS08480

16. Trichloroethanol:NAD+ oxidoreductase, EC 1.1.1.1
   NADH + H+ + Chloral hydrate <-> H2O + NAD + Trichloroethanol  (cytosol_0)
   Genes: ACZ81_RS11285 or ACZ81_RS07000 or ACZ81_RS15785 or ACZ81_RS08955 or ACZ81_RS01595 or ACZ81_RS15075 or ACZ81_RS02770 or ACZ81_RS07295

17. 7 8 dihydro 7 hydroxy 8 S glutathionyl benzoapyrene hydrolase, EC 2.5.1.18
   GSH + Benzo[a]pyrene-7,8-diol <-> H2O + 7,8-Dihydro-7-hydroxy-8-S-glutathionyl-benzo[a]pyrene  (cytosol_0)
   Genes: ACZ81_RS08480 or ACZ81_RS00775 or ACZ81_RS15455 or ACZ81_RS19825 or ACZ81_RS14980

18. 2 3 dihydro 2 S glutathionyl 3 hydroxy bromobenzene glutathione lyase epoxide forming, EC 2.5.1.18
   GSH + Bromobenzene-2,3-oxide <-> 2,3-Dihydro-2-S-glutathionyl-3-hydroxy bromobenzene  (cytosol_0)
   Genes: ACZ81_RS08480 or ACZ81_RS00775 or ACZ81_RS15455 or ACZ81_RS19825 or ACZ81_RS14980

19. 4 5 dihydro 4 hydroxy 5 S glutathionyl benzoapyrene glutathione lyase epoxide forming, EC 2.5.1.18
   GSH + Benzo[a]pyrene-4,5-oxide <-> 4,5-Dihydro-4-hydroxy-5-S-glutathionyl-benzo[a]pyrene  (cytosol_0)
   Genes: ACZ81_RS14980 or ACZ81_RS19825 or ACZ81_RS15455 or ACZ81_RS08480 or ACZ81_RS00775

Subsystem: Metabolism of xenobiotics by cytochrome P450